Tyrosine metabolism in Bartonella vinsonii subsp. berkhoffii (strain Winnie)
Subsystem of Path2Models BMID000000142271, a genome-scale metabolic model of Bartonella vinsonii subsp. berkhoffii (strain Winnie). It holds 3 reactions and 1 gene.
The model assigns no subsystems; reactions are grouped by the KEGG pathway of their KEGG reaction, so a group may be only a fragment of its pathway. Arrows are two-way because the pipeline did not curate directions.

reaction | equation | compartment | EC | gene rule | PMID
MNXR32524_i: L-tyrosine:2-oxoglutarate aminotransferase | 2-oxoglutarate + L-tyrosine zwitterion <-> 3-(4-hydroxyphenyl)pyruvate + L-glutamate | intracellular | 2.6.1.1, 2.6.1.5, 2.6.1.57, 2.6.1.9 | BVwin_09960 | -
MNXR14134_i: L-Tyrosine:oxygen oxidoreductase (deaminating) | H(+) + H2O + dioxygen + L-tyrosine zwitterion <-> H(+) + NH4(+) + 3-(4-hydroxyphenyl)pyruvate + hydrogen peroxide | intracellular | 1.4.3.2 | BVwin_09960 | -
MNXR18726_i: L-tyrosine:pyruvate aminotransferase | pyruvate + L-tyrosine zwitterion <-> 3-(4-hydroxyphenyl)pyruvate + L-alanine zwitterion | intracellular | 2.6.1.58 | BVwin_09960 | -